Path2Models BMID000000140869: Fluorobenzoate degradation
Organism: Mycobacterium marinum (strain ATCC BAA-535 / M)
2 reactions and 2 genes.
The model assigns no subsystems; reactions are grouped by the KEGG pathway of their KEGG reaction, so a group may be only a fragment of its pathway. Arrows are two-way because the pipeline did not curate directions.

reaction | equation | compartment | EC | gene rule | PMID
MNXR60665_i: 4-fluoromuconolactone lactonohydrolase | H2O + 4-Fluoromuconolactone ⇌ 2 H(+) + maleylacetate + fluoride | intracellular | 3.1.1.45 | MMAR_1955 or MMAR_3032 | -
MNXR60664_i: 5-fluoromuconolactone lactonohydrolase | H2O + 5-Fluoromuconolactone ⇌ 2 H(+) + maleylacetate + fluoride | intracellular | 3.1.1.45 | MMAR_1955 or MMAR_3032 | -